Model Exported from COBRA Toolbox (emilpaulitz/PCM): glycerolipid metabolism
Organism: an organism or community that the file does not name
5 reactions and 8 genes.

1. glycerol:NAD+ oxidoreductase, EC 1.1.1.21, 1.1.1.72
   NAD+ + Glycerol → NADH + H+, proton + D-Glyceraldehyde  (chloroplast)
   Genes: GRMZM2G059314_T07.CDS or GRMZM2G059314_T01.CDS or GRMZM2G059314_T05.CDS or GRMZM2G059314_T02.CDS
   Note: Evidence and GPR from Uniprot or BRENDA

2. UDP-sulfoquinovose synthase, EC 3.13.1.1
   UDP-Glucose + H+, proton + Sulfite → H2O, water + UDP-6-sulfoquinovose  (chloroplast)
   Genes: ATIshikawa_4G40550

3. D-glyceraldehyde:NAD+ oxidoreductase, EC 1.2.1.3
   H2O, water + NAD+ + D-Glyceraldehyde → NADH + 2 H+, proton + Glycerate  (chloroplast)
   Genes: At4g34240
   Note: Imported from aragem model, gpr from Uniprot

4. ATP:glycerol 3-phosphotransferase, EC 2.7.1.30
   Adenosine 5-triphosphate + Glycerol ⇌ Adenosine 5-diphosphate + H+, proton + sn-Glycerol 3-phosphate  (chloroplast)
   Genes: Potri.009G122300 or Potri.003G030900
   Note: Evidence and GPR from Uniprot or BRENDA

5. glycerol:NADP+ oxidoreductase, EC 1.1.1.2, 1.1.1.21, 1.1.1.372, 1.1.1.72
   NADP+ + Glycerol → NADPH + H+, proton + D-Glyceraldehyde  (chloroplast)
   Genes: GRMZM2G059314_T07.CDS or GRMZM2G059314_T01.CDS or GRMZM2G059314_T05.CDS or GRMZM2G059314_T02.CDS
   Note: Evidence and GPR from Uniprot or BRENDA

Genes: ATIshikawa_4G40550, At4g34240, GRMZM2G059314_T07.CDS, GRMZM2G059314_T01.CDS, GRMZM2G059314_T05.CDS, GRMZM2G059314_T02.CDS, Potri.009G122300, Potri.003G030900